Cardiolipin Biosynthesis CL(18:1(11Z)/22:6(4Z,7Z,10Z,13Z,16Z,19Z)/22:5(4Z,7Z,10Z,13Z,16Z)/22:5(4Z,7Z,10Z,13Z,16Z)) (SMP0079071, PW080087)

Organism: Bos taurus
Category: Metabolic

Description:
Cardiolipin (CL) is an important component of the inner mitochondrial membrane where it constitutes about 20% of the total lipid composition. It is essential for the optimal function of numerous enzymes that are involved in mitochondrial energy metabolism. (Wikipedia) Cardiolipin biosynthesis occurs mainly in the mitochondria, but there also exists an alternative synthesis route for CDP-diacylglycerol that takes place in the endoplasmic reticulum. This second route may supplement this pathway. All membrane-localized enzymes are coloured dark green in the image. First, dihydroxyacetone phosphate (or glycerone phosphate) from glycolysis is used by the cytosolic enzyme glycerol-3-phosphate dehydrogenase [NAD(+)] to synthesize sn-glycerol 3-phosphate. Second, the mitochondrial outer membrane enzyme glycerol-3-phosphate acyltransferase esterifies an acyl-group to the sn-1 position of sn-glycerol 3-phosphate to form 1-acyl-sn-glycerol 3-phosphate (lysophosphatidic acid or LPA). Third, the enzyme 1-acyl-sn-glycerol-3-phosphate acyltransferase converts LPA into phosphatidic acid (PA or 1,2-diacyl-sn-glycerol 3-phosphate) by esterifying an acyl-group to the sn-2 position of the glycerol backbone. PA is then transferred to the inner mitochondrial membrane to continue cardiolipin synthesis. Fourth, magnesium-dependent phosphatidate cytidylyltransferase catalyzes the conversion of PA into CDP-diacylglycerol. Fifth, CDP-diacylglycerol--glycerol-3-phosphate 3-phosphatidyltransferase synthesizes phosphatidylglycerophosphate (PGP). Sixth, phosphatidylglycerophosphatase and protein-tyrosine phosphatase dephosphorylates PGP to form phosphatidylglycerol (PG). Last, cardiolipin synthase catalyzes the synthesis of cardiolipin by transferring a phosphatidyl group from a second CDP-diacylglycerol to PG. It requires a divalent metal cation cofactor.

Steps:
1. NADH + Dihydroxyacetone phosphate + Hydrogen Ion => NAD + Glycerol 3-phosphate; enzyme: Glycerol-3-phosphate dehydrogenase [NAD(+)], cytoplasmic (GPD1)
2. Glycerol 3-phosphate + cis-Vaccenoyl-CoA => Coenzyme A + LPA(18:1(11Z)/0:0); enzyme: Dihydroxyacetone phosphate acyltransferase (GNPAT)
3. Docosahexaenoyl-CoA + LPA(18:1(11Z)/0:0) => Coenzyme A + PA(18:1(11Z)/22:6(4Z,7Z,10Z,13Z,16Z,19Z)); enzyme: 1-acyl-sn-glycerol-3-phosphate acyltransferase delta (AGPAT4)
4. Transport: PA(18:1(11Z)/22:6(4Z,7Z,10Z,13Z,16Z,19Z)) [Mitochondrial Outer Membrane] => PA(18:1(11Z)/22:6(4Z,7Z,10Z,13Z,16Z,19Z)) [Mitochondrial Inner Membrane]
5. Cytidine triphosphate + PA(18:1(11Z)/22:6(4Z,7Z,10Z,13Z,16Z,19Z)) => CDP-DG(18:1(11Z)/22:6(4Z,7Z,10Z,13Z,16Z,19Z)) + Pyrophosphate; enzyme: Phosphatidate cytidylyltransferase 2 (CDS2); EC 2.7.7.41
6. CDP-DG(18:1(11Z)/22:6(4Z,7Z,10Z,13Z,16Z,19Z)) + Glycerol 3-phosphate => Cytidine monophosphate + PGP(18:1(11Z)/22:6(4Z,7Z,10Z,13Z,16Z,19Z)); enzyme: CDP-diacylglycerol--glycerol-3-phosphate 3-phosphatidyltransferase, mitochondrial (PGS1); EC 2.7.8.5
7. Water + PGP(18:1(11Z)/22:6(4Z,7Z,10Z,13Z,16Z,19Z)) => Phosphate + PG(18:1(11Z)/22:6(4Z,7Z,10Z,13Z,16Z,19Z)); enzyme: Protein tyrosine phosphatase, mitochondrial 1 (PTPMT1)
8. CDP-DG(22:5(4Z,7Z,10Z,13Z,16Z)/22:5(4Z,7Z,10Z,13Z,16Z)) + PG(18:1(11Z)/22:6(4Z,7Z,10Z,13Z,16Z,19Z)) => Cytidine monophosphate + CL(18:1(11Z)/22:6(4Z,7Z,10Z,13Z,16Z,19Z)/22:5(4Z,7Z,10Z,13Z,16Z)/22:5(4Z,7Z,10Z,13Z,16Z)); enzyme: CRLS1 protein (CRLS1)

Linked pathways:
Glycolysis via Dihydroxyacetone phosphate

Proteins:
Glycerol-3-phosphate dehydrogenase [NAD(+)], cytoplasmic (GPD1, Q5EA88); Phosphatidate cytidylyltransferase 2 (CDS2, A0JNC1); Dihydroxyacetone phosphate acyltransferase (GNPAT, A4IF87); CDP-diacylglycerol--glycerol-3-phosphate 3-phosphatidyltransferase, mitochondrial (PGS1, Q2KJ28); CRLS1 protein (CRLS1, A5PJS7); Protein tyrosine phosphatase, mitochondrial 1 (PTPMT1, Q2NKZ7); 1-acyl-sn-glycerol-3-phosphate acyltransferase delta (AGPAT4, Q5E9R2)

Metabolites:
CDP-DG(18:1(11Z)/22:6(4Z,7Z,10Z,13Z,16Z,19Z)); CDP-DG(22:5(4Z,7Z,10Z,13Z,16Z)/22:5(4Z,7Z,10Z,13Z,16Z)); CL(18:1(11Z)/22:6(4Z,7Z,10Z,13Z,16Z,19Z)/22:5(4Z,7Z,10Z,13Z,16Z)/22:5(4Z,7Z,10Z,13Z,16Z)); Coenzyme A; Cytidine monophosphate; Cytidine triphosphate; Dihydroxyacetone phosphate; Docosahexaenoyl-CoA; Glycerol 3-phosphate; Hydrogen Ion; LPA(18:1(11Z)/0:0); NAD; NADH; PA(18:1(11Z)/22:6(4Z,7Z,10Z,13Z,16Z,19Z)); PG(18:1(11Z)/22:6(4Z,7Z,10Z,13Z,16Z,19Z)); PGP(18:1(11Z)/22:6(4Z,7Z,10Z,13Z,16Z,19Z)); Phosphate; Pyrophosphate; Water; cis-Vaccenoyl-CoA